Ubiquinone and other terpenoid-quinone biosynthesis in Mycobacterium intracellulare (strain ATCC 13950 / DSM 43223 / JCM 6384 / NCTC 13025 / 3600)
Subsystem of Path2Models BMID000000142432, a genome-scale metabolic model of Mycobacterium intracellulare (strain ATCC 13950 / DSM 43223 / JCM 6384 / NCTC 13025 / 3600). It holds 14 reactions and 13 genes.
The model assigns no subsystems; reactions are grouped by the KEGG pathway of their KEGG reaction, so a group may be only a fragment of its pathway. Arrows are two-way because the pipeline did not curate directions.

reaction | equation | compartment | EC | gene rule | PMID
4-(2-carboxyphenyl)-4-oxobutanoyl-CoA dehydratase (cyclizing) | H2O + 1,4-dihydroxy-2-naphthoyl-CoA(4-) <=> H(+) + 4-(2'-carboxyphenyl)-4-oxobutyryl-CoA | intracellular | 4.1.3.36 | OCU_RS46675 [OCU_44580] | -
O-Succinylbenzoate:CoA ligase (AMP-forming) | diphosphate(3-) + AMP + 4-(2'-carboxyphenyl)-4-oxobutyryl-CoA <=> CoA + 2-succinatobenzoate + ATP | intracellular | 6.2.1.26 | menE [OCU_44640] | -
(1R,6R)-6-hydroxy-2-succinylcyclohexa-2,4-diene-1-carboxylate hydrolyase (2-succinylbenzoate-forming) | 2-succinatobenzoate + H2O <=> (1R,6R)-2-(3-carboxylatopropanoyl)-6-hydroxycyclohexa-2,4-diene-1-carboxylate | intracellular | 4.2.1.113 | OCU_RS46630 [OCU_44480] | -
4-hydroxy-3-polyprenylbenzoate carboxy-lyase | H(+) + 4-Hydroxy-3-polyprenylbenzoate <=> CO(2) + 2-Polyprenylphenol | intracellular | 4.1.1.- | OCU_RS44285 [OCU_39710] | -
2-succinyl-5-enolpyruvyl-6-hydroxy-3-cyclohexene-1-carboxylate synthase | H(+) + 2-oxoglutarate + isochorismate(2-) <=> CO(2) + 2-succinyl-5-enolpyruvyl-6-hydroxy-3-cyclohexene-1-carboxylate | intracellular | 2.2.1.9 | menD [OCU_44460] | -
3-octaprenyl-4-hydroxybenzoate carboxy-lyase | H(+) + 4-hydroxy-3-octaprenylbenzoate <=> CO(2) + 2-octaprenylphenol | intracellular | 4.1.1.- | OCU_RS44285 [OCU_39710] | -
all-trans-polyprenyl diphosphate:1,4-dihydroxy-2-naphthoate polyprenyltransferase | 1,4-dihydroxy-2-naphthoate + all-trans-Octaprenyl diphosphate <=> diphosphate(3-) + CO(2) + 2-Demethylmenaquinone | intracellular | 2.5.1.74 | OCU_RS46750 [OCU_44740] | -
S-adenosyl-L-methione:demethylmenaquinone methyltransferase | H(+) + S-adenosyl-L-homocysteine + Menaquinone <=> S-adenosyl-L-methionine + 2-Demethylmenaquinone | intracellular | 2.1.1.163 | OCU_RS46600 [OCU_44420] | -
R06859 | H(+) + Phylloquinone + S-adenosyl-L-homocysteine <=> S-adenosyl-L-methionine + demethylphylloquinone | intracellular | 2.1.1.163 | OCU_RS46600 [OCU_44420] | -
R06858 | 1,4-dihydroxy-2-naphthoate + Phytyl diphosphate <=> diphosphate(3-) + CO(2) + demethylphylloquinone | intracellular | 2.5.1.- | OCU_RS46750 [OCU_44740] | -
R08774 | S-adenosyl-L-homocysteine + 2-Polyprenyl-3-methyl-6-methoxy-1,4-benzoquinone <=> S-adenosyl-L-methionine + 2-Polyprenyl-6-methoxy-1,4-benzoquinone | intracellular | 2.1.1.201 | OCU_RS46600 [OCU_44420] | -
methyltransferase | H(+) + S-adenosyl-L-homocysteine + 2-Octaprenyl-3-methyl-6-methoxy-1,4-benzoquinone <=> S-adenosyl-L-methionine + 6-methoxy-2-octaprenyl-1,4-benzoquinone | intracellular | 2.1.1.163, 2.1.1.201 | OCU_RS46600 [OCU_44420] | -
chorismate hydroxymutase | chorismate(2-) <=> isochorismate(2-) | intracellular | 5.4.4.2, 5.4.99.6 | OCU_RS44485 [OCU_40140] or OCU_RS34150 [OCU_18710] | -
L-tyrosine:2-oxoglutarate aminotransferase | 2-oxoglutarate + L-tyrosine zwitterion <=> 3-(4-hydroxyphenyl)pyruvate + L-glutamate | intracellular | 2.6.1.1, 2.6.1.5, 2.6.1.57, 2.6.1.9 | OCU_RS26280 [OCU_02600] or cobC [OCU_22130] or OCU_RS39650 [OCU_30190] or OCU_RS45820 [OCU_42880] | -

Genes: OCU_RS46675, menE, OCU_RS46630, menD, OCU_RS44285, OCU_RS44485, OCU_RS34150, OCU_RS46600, OCU_RS46750, OCU_RS26280, cobC, OCU_RS39650, OCU_RS45820